One subsystem of BF (cumbof/muODE), a genome-scale metabolic model of an organism or community that the file does not name: 14 reactions and 9 genes.

1. CTP: 2-C-Methyl-D-erythritol 4-phosphate cytidylyltransferase, EC 2.7.7.60
   CTP + 2-C-methyl-D-erythritol4-phosphate ⇌ PPi + 4--cytidine5-diphospho-2-C-methyl-D-erythritol  (cytosol)
   Genes: CR626927_1_3672

2. ATP:4-(Cytidine 5'-diphospho)-2-C-methyl-D-erythritol 2-phosphotransferase, EC 2.7.1.148
   ATP + 4--cytidine5-diphospho-2-C-methyl-D-erythritol → H+ + ADP + 2-phospho-4--cytidine5-diphospho-2-C-methyl-D-erythritol  (cytosol)
   Genes: CR626927_1_2543

3. 2-Phospho-4-(cytidine 5'-diphospho)-2-C-methyl-D-erythritol CMP-lyase (cyclizing), EC 4.6.1.12
   2-phospho-4--cytidine5-diphospho-2-C-methyl-D-erythritol → CMP + 2-C-methyl-D-erythritol2-4-cyclodiphosphate  (cytosol)
   Genes: CR626927_1_3714

4. (E)-4-hydroxy-3-methylbut-2-en-1-yl-diphosphate:protein-disulfide, EC 1.17.7.1
   2-C-methyl-D-erythritol2-4-cyclodiphosphate + Protein dithiol → H2O + 1-Hydroxy-2-methyl-2-butenyl 4-diphosphate + Protein disulfide  (cytosol)
   Genes: CR626927_1_4095

5. isopentenyl-diphosphate:NAD(P)+ oxidoreductase, EC 1.17.7.4
   H+ + NADPH + 1-Hydroxy-2-methyl-2-butenyl 4-diphosphate → H2O + NADP + Isopentenyldiphosphate  (cytosol)
   Genes: CR626927_1_3476

6. Isopentenyl-diphosphate delta3-delta2-isomerase, EC 5.3.3.2
   Isopentenyldiphosphate ⇌ DMAPP  (cytosol)

7. 1-hydroxy-2-methyl-2-(E)-butenyl 4-diphosphate reductase (dmpp), EC 1.17.7.4
   H2O + NAD + DMAPP → H+ + NADH + 1-Hydroxy-2-methyl-2-butenyl 4-diphosphate  (cytosol)
   Genes: CR626927_1_3476

8. dimethyallyl diphosphate:NADP+ oxidoreductase, EC 1.17.7.4
   H+ + NADPH + 1-Hydroxy-2-methyl-2-butenyl 4-diphosphate → H2O + NADP + DMAPP  (cytosol)
   Genes: CR626927_1_3476

9. isopentenyl-diphosphate:NAD+ oxidoreductase, EC 1.17.7.4
   H+ + NADH + 1-Hydroxy-2-methyl-2-butenyl 4-diphosphate → H2O + NAD + Isopentenyldiphosphate  (cytosol)
   Genes: CR626927_1_3476

10. (E)-4-hydroxy-3-methylbut-2-enyl-diphosphate synthase, EC 1.17.7.3
   2 H+ + 2-C-methyl-D-erythritol2-4-cyclodiphosphate + 2 Reducedferredoxin → H2O + 1-Hydroxy-2-methyl-2-butenyl 4-diphosphate + 2 Oxidizedferredoxin  (cytosol)
   Genes: CR626927_1_4095

11. 1-Deoxy-D-xylulose-5-phosphate pyruvate-lyase (carboxylating), EC 2.2.1.7
   Pyruvate + H+ + Glyceraldehyde3-phosphate → CO2 + 1-deoxy-D-xylulose5-phosphate  (cytosol)
   Genes: CR626927_1_4043 or CR626927_1_760

12. 1-Deoxy-D-xylulose-5-phosphate isomeroreductase, EC 1.1.1.267
   NADP + 2-C-methyl-D-erythritol4-phosphate ⇌ H+ + NADPH + 1-deoxy-D-xylulose5-phosphate  (cytosol)
   Genes: CR626927_1_3428

13. dTDP-4-amino-4,6-dideoxy-D-glucose acetyltransferase, EC 4.6.1.12
   Acetyl-CoA + dTDP-4-amino-4,6-dideoxy-D-galactose → H+ + CoA + dTDP-4-acetamido-4,6-dideoxy-D-galactose  (cytosol)
   Genes: CR626927_1_2274 or CR626927_1_3714

14. Isopentenyl phosphate isomerase, EC 5.3.3.2
   Isopentenyl phosphate ⇌ DMAP  (cytosol)

Genes: CR626927_1_3672, CR626927_1_2543, CR626927_1_4043, CR626927_1_760, CR626927_1_3714, CR626927_1_3428, CR626927_1_3476, CR626927_1_4095, CR626927_1_2274

Subsystem: methylerythritol phosphate pathway II